Nicotinate and nicotinamide metabolism in Myroides injenensis M09-0166
Subsystem of 1008457.3 (emmamglass/ProbioticsAndWomensHealth), a genome-scale metabolic model of Myroides injenensis M09-0166. It holds 14 reactions and 12 genes.
The model file names no subsystems; reactions are grouped by the subsystem or pathway that their identifiers have in BiGG, VMH, KEGG or MetaCyc, so a group may be only a fragment of its pathway.
Identifiers like asx:CDL62_12485 are KEGG genes, often of other species, which seem to stand in for this genome's matching genes.

1. NAD diphosphatase, EC 3.6.1.22, 3.6.1.9
   H2O + NAD -> AMP + 2 H+ + Nicotinamide ribonucleotide  (cytosol)
   Genes: asx:CDL62_12485

2. Atp:Nicotinamide-Nucleotide Adenylyltransferase, Nucleus, EC 2.7.7.1, 2.7.7.18
   Nicotinamide ribonucleotide + ATP <-> NAD + PPi  (cytosol)
   Genes: mpw:MPR_0078 or bba:Bd3846

3. Nicotinamide ribonucleotide phosphohydrolase, EC 3.1.3.5
   H2O + Nicotinamide ribonucleotide <-> N-Ribosylnicotinamide + Phosphate  (cytosol)
   Genes: fpla:A4U99_16375 or mpw:MPR_0371

4. N-Ribosylnicotinamide:orthophosphate ribosyltransferase, EC 2.4.2.1
   Phosphate + N-Ribosylnicotinamide <-> Nicotinamide + H+ + Ribose 1-phosphate  (cytosol)
   Genes: mpw:MPR_0989

5. Nicotinamidase, EC 3.5.1.19, 3.5.1.4
   H2O + Nicotinamide <-> NH3 + Niacin  (cytosol)
   Genes: mod:AS202_14410

6. Nicotinate D-ribonucleoside:orthophosphate ribosyltransferase, EC 2.4.2.1
   Nicotinate D-ribonucleoside + Phosphate <-> Niacin + H+ + Ribose 1-phosphate  (cytosol)
   Genes: mpw:MPR_0989

7. Nicotinate Phosphoribosyltransferase, EC 2.4.2.11
   PPi + Nicotinate ribonucleotide <-> PRPP + Niacin  (cytosol)
   Genes: myr:MYRA21_0249

8. Nicotinamide-D-ribonucleotide amidohydrolase, EC 3.5.1.42
   H2O + Nicotinamide ribonucleotide <-> NH3 + Nicotinate ribonucleotide  (cytosol)
   Genes: myz:BK054_01935

9. Atp:Nicotinamide-Nucleotide Adenylyltransferase, Nucleus, EC 2.7.7.1, 2.7.7.18
   Nicotinate ribonucleotide + ATP -> Deamido-NAD + PPi  (cytosol)
   Genes: mpw:MPR_0078 or bba:Bd3846

10. Deamino-NAD+ nucleotidohydrolase, EC 3.6.1.22, 3.6.1.9
   H2O + Deamido-NAD <-> AMP + 2 H+ + Nicotinate ribonucleotide  (cytosol)
   Genes: asx:CDL62_12485

11. Nicotinate D-ribonucleotide phosphohydrolase, EC 3.1.3.5
   H2O + Nicotinate ribonucleotide -> Nicotinate D-ribonucleoside + Phosphate  (cytosol)
   Genes: fpla:A4U99_16375 or mpw:MPR_0371

12. Nad(+) Synthetase, EC 6.3.1.5, 6.3.5.1
   ATP + NH3 + Deamido-NAD -> NAD + PPi + AMP + 2 H+  (cytosol)
   Genes: myr:MYRA21_0928

13. Quinolinate Synthase, EC 2.5.1.72
   Iminoaspartate + Glycerone-phosphate -> 2 H2O + Phosphate + H+ + Quinolinate  (cytosol)
   Genes: saga:M5M_19155

14. Rxnbwi-19.X, EC 2.7.1.23
   ATP + NAD <-> NADP + ADP + H+  (cytosol)
   Genes: mpw:MPR_0562

Genes: mpw:MPR_0078, bba:Bd3846, asx:CDL62_12485, fpla:A4U99_16375, mpw:MPR_0371, mpw:MPR_0989, myr:MYRA21_0928, myr:MYRA21_0249, myz:BK054_01935, saga:M5M_19155, mod:AS202_14410, mpw:MPR_0562